AGORA2 Staphylococcus aureus subsp aureus VRS1: Unassigned
Organism: Staphylococcus aureus subsp aureus VRS1
5 reactions and 4 genes.

1. Propanoate:CoA ligase (AMP-forming) irreversible
   ATP + H+ + Propionate -> Propinol adenylate + Diphosphate  (cytosol)
   Genes: MQA_RS13665

2. Propinol Adenylate:Coa Ligase (AMP-Forming) Ec:6.2.1.17 Ec:6.2.1.1
   Propinol adenylate + CoA <-> AMP + H+ + Propanoyl-CoA  (cytosol)
   Genes: MQA_RS13665

3. ATP:(R)-Glycerate 3-Phosphotransferase Ec:2.7.1.31
   ATP + D-glycerate -> 3-Phospho-D-glycerate + ADP + H+  (cytosol)
   Genes: MQA_RS17105 or MQA_RS08770

4. Isocitrate:NADP+ Oxidoreductase (Decarboxylating) Ec:1.1.1.42
   Isocitrate + NADP+ <-> oxalatosuccinate(3-) + H+ + NADPH  (cytosol)
   Genes: MQA_RS13475

5. Oxalosuccinate:NADP+ Oxidoreductase (Decarboxylating) Ec:1.1.1.42
   oxalatosuccinate(3-) + H+ -> 2-Oxoglutarate + CO2  (cytosol)
   Genes: MQA_RS13475